# Selenocompound metabolism - Streptococcus thermophilus LMD-9
KEGG pathway ste00450
Organism: Streptococcus thermophilus LMD-9 (Prokaryotes > Bacteria > Bacilli > Streptococcus)
Genes are placed on KEGG's reference pathway by orthology. The organism may not use every step.
Class: Metabolism > Metabolism of other amino acids

Reactions:
L-Selenocysteine => L-Alanine + Hydrogen selenide. L-Selenocysteine + Reduced acceptor <=> Hydrogen selenide + L-Alanine + Acceptor (R03599, EC 4.4.1.16). Catalysed by cysteine desulfurase / selenocysteine lyase: STER_0220.
L-Selenocysteine => L-Selenocystathionine. O-Phosphorylhomoserine + L-Selenocysteine <=> L-Selenocystathionine + Orthophosphate (R04944, EC 2.5.1.48). Catalysed by cystathionine gamma-synthase: STER_0390.
L-Selenocystathionine => Selenohomocysteine. L-Selenocystathionine + H2O <=> Selenohomocysteine + Ammonia + Pyruvate (R04941, EC 4.4.1.13). Catalysed by cysteine-S-conjugate beta-lyase: STER_0886; cysteine-S-conjugate beta-lyase: STER_0391.
Selenohomocysteine => L-Selenomethionine. Selenohomocysteine + 5-Methyltetrahydropteroyltri-L-glutamate <=> L-Selenomethionine + Tetrahydropteroyltri-L-glutamate (R09365, EC 2.1.1.14). Catalysed by 5-methyltetrahydropteroyltriglutamate--homocysteine methyltransferase: STER_0831.
L-Selenomethionine => Selenomethionyl-tRNA(Met). ATP + L-Selenomethionine + tRNA(Met) <=> AMP + Diphosphate + Selenomethionyl-tRNA(Met) (R04773, EC 6.1.1.10). Catalysed by methionyl-tRNA synthetase: STER_0485.
L-Selenocysteine => L-Selenocystathionine. O-Succinyl-L-homoserine + L-Selenocysteine <=> L-Selenocystathionine + Succinate (R04946, EC 2.5.1.48). Catalysed by cystathionine gamma-synthase: STER_0390.
Selenite => Hydrogen selenide. Hydrogen selenide + 3 NADP+ + 3 H2O <=> Selenite + 3 NADPH + 5 H+ (R03596, EC 1.8.1.9). Catalysed by thioredoxin reductase (NADPH): STER_1615.
Methylselenic acid => Methaneselenol. 2 NADPH + 2 H+ + Methylselenic acid <=> 2 NADP+ + 2 H2O + Methaneselenol (R09372, EC 1.8.1.9). Catalysed by thioredoxin reductase (NADPH): STER_1615.
